One subsystem of blankName (QuantitativeBiology/ai-hackathon-humangem), a genome-scale metabolic model of Homo sapiens: 20 reactions and 54 genes.

- O2 + tetrahydrobiopterin + tryptophan => 4alpha-hydroxytetrahydrobiopterin + 5-hydroxy-L-tryptophan in the cytosol. L-tryptophan,tetrahydrobiopterin:oxygen oxidoreductase(5-hydroxylating) (EC 1.14.16.4), encoded by TPH1 or TPH2.
- 5-hydroxy-L-tryptophan + H+ => CO2 + serotonin in the cytosol. 5-Hydroxy-L-tryptophan decarboxy-lyase (EC 4.1.1.28), encoded by DDC. PMID 11513473.
- acetyl-CoA + serotonin => CoA + H+ + N-acetyl-serotonin in the cytosol. acetyl-CoA:aralkylamine N-acetyltransferase (EC 2.3.1.87), encoded by AANAT.
- N-acetyl-serotonin + SAM => H+ + melatonin + SAH in the cytosol. S-adenosyl-L-homocysteine:N-acetylserotonin O-methyltransferase (EC 2.1.1.4), encoded by ASMT.
- 6-hydroxymelatonin + H+ <=> hydroxide + melatonin in the cytosol. melatonin,NADPH---hemoprotein reductase:oxygen oxidoreductase (EC 1.14.14.1), encoded by CYP1B1 or CYP1A1 or CYP1A2. PMID 12044950.
- hydroxide + melatonin <=> melatonin radical in the cytosol. MAR04552, no gene assigned. PMID 12044950.
- cyclic-3-hydroxymelatonin + H2O <=> hydroxide + melatonin radical in the cytosol. MAR04553, no gene assigned. PMID 12044950.
- melatonin + O2 => formyl-N-acetyl-5-methoxykynurenamine in the cytosol. melatonin:oxygen 2,3-dioxygenase (indole-decyclizing) (EC 1.13.11.52), encoded by IDO1 or IDO2. PMID 12044950, 12044950.
- 2 formyl-N-acetyl-5-methoxykynurenamine + H2O2 => CO2 + formate + H+ + 2 N-acetyl-5-methoxykynuramine in the cytosol. MAR04551, no gene assigned. PMID 12044950.
- 6-hydroxy-1,2,3,4-tetrahydro-beta-carboline + H2O <=> formaldehyde + serotonin in the cytosol. MAR04554, no gene assigned. PMID 8891913.
- SAM + serotonin => H+ + N-methylserotonin + SAH in the cytosol. S-Adenosyl-L-methionine:amine N-methyltransferase (EC 2.1.1.49), encoded by INMT.
- N-methylserotonin + SAM <=> bufotenine + 2 H+ + SAH in the cytosol. S-Adenosyl-L-methionine:amine N-methyltransferase (EC 2.1.1.49), encoded by INMT.
- O2 + serotonin => formyl-5-hydroxykynurenamine in the cytosol. 5-hydroxytryptamine:oxygen 2,3-dioxygenase (indole-decyclizing) (EC 1.13.11.52), encoded by IDO1 or IDO2.
- H2O + O2 + serotonin => 5-hydroxyindoleacetaldehyde + H+ + H2O2 + NH3 in the cytosol. 5-Hydroxytryptamine:oxygen oxidoreductase(deaminating)(flavin-containing) (EC 1.4.3.4), encoded by MAOB or MAOA.
- 5-hydroxyindoleacetaldehyde + H2O + NAD+ => 5-hydroxyindoleacetate + 2 H+ + NADH in the cytosol. 5-Hydroxyindoleacetaldehyde:NAD+ oxidoreductase (EC 1.2.1.3), encoded by ALDH3A2 or ALDH2 or ALDH1B1 or ALDH9A1 or ALDH7A1. PMID 8155713, 8605195.
- 5-hydroxyindoleacetate + SAM => 5-methoxyindoleacetate + H+ + SAH in the cytosol. S-Adenosyl-L-methionine:N-acetylserotonin O-methyltransferase (EC 2.1.1.4), encoded by ASMT.
- 5-hydroxyindoleacetaldehyde + H2O + O2 => 5-hydroxyindoleacetate + H+ + H2O2 in the cytosol. 5-hydroxyindoleacetaldehyde:oxygen oxidoreductase (EC 1.2.3.1), encoded by AOX1. PMID 11569919, 16143537.
- 5-hydroxyindoleacetaldehyde + H+ + NADPH <=> 5-hydroxytryptophol + NADP+ in the cytosol. MAR04561 (EC 1.1.1.1), encoded by ADHFE1 or ADH6 or ADH1A or ADH7 or ADH1B or ADH5 or ADH4 or ADH1C. PMID 10336614, 10336614, 10336614.
- 5-hydroxytryptophol + SAM => 5-methoxytryptophol + H+ + SAH in the cytosol. MAR04563 (EC 2.1.1.6), encoded by COMT or LRRC51. PMID 7743212, 11821057.
- 6-hydroxymelatonin-sulfate + H+ <=> 6-hydroxymelatonin + sulfite in the cytosol. MAR04549 (EC 2.8.2.-), encoded by NDST1 or UST or CHST10 or CHST8 or SULT4A1 or CHST5 or HS6ST1 or NDST4 or CHST4 or CHST7 or HS2ST1 or CHST9 or GAL3ST2 or NDST3 or NDST2 or HS6ST2 or SULT1B1 or CHST2 or GAL3ST3 or CHST6 or HS6ST3 or GAL3ST4 or SULT1C4 or SULT1C2 or SULT1A3.

Genes: TPH1, TPH2, DDC, AANAT, ASMT, CYP1B1, CYP1A1, CYP1A2, NDST1, UST, CHST10, CHST8, SULT4A1, CHST5, HS6ST1, NDST4, CHST4, CHST7, HS2ST1, CHST9, GAL3ST2, NDST3, NDST2, HS6ST2, SULT1B1, CHST2, GAL3ST3, CHST6, HS6ST3, GAL3ST4, SULT1C4, SULT1C2, SULT1A3, IDO1, IDO2, INMT, MAOB, MAOA, ALDH3A2, ALDH2, ALDH1B1, ALDH9A1, ALDH7A1, AOX1, ADHFE1, ADH6, ADH1A, ADH7, ADH1B, ADH5, ADH4, ADH1C, COMT, LRRC51

Subsystem: Serotonin and melatonin biosynthesis